One subsystem of Path2Models BMID000000141263, a genome-scale metabolic model of Yersinia pestis (strain D182038): 31 reactions and 30 genes.
The model assigns no subsystems; reactions are grouped by the KEGG pathway of their KEGG reaction, so a group may be only a fragment of its pathway. Arrows are two-way because the pipeline did not curate directions.

reaction | equation | compartment | EC | gene rule | PMID
5-phosphoribosylamine:diphosphate phospho-alpha-D-ribosyltransferase (glutamate-amidating) | H2O + L-glutamine zwitterion + 5-phosphoribosyl diphosphate ⇌ diphosphate(3-) + 5-phosphonato-D-ribosylaminium(1-) + L-glutamate | intracellular | 2.4.2.14 | YPD8_2513 | -
hydrogen-carbonate:L-glutamine amido-ligase (ADP-forming, carbamate-phosphorylating) | H2O + 2 ATP + L-glutamine zwitterion + bicarbonate ⇌ 2 H(+) + carbamoyl phosphate(2-) + 2 ADP + L-glutamate + phosphate | intracellular | 6.3.5.5 | YPD8_0420 or YPD8_0421 | -
carbamoyl-phosphate:L-aspartate carbamoyltransferase | H(+) + N-carbamoyl-L-aspartate(2-) + phosphate ⇌ carbamoyl phosphate(2-) + L-aspartate(1-) | intracellular | 2.1.3.2 | YPD8_3153 or YPD8_3154 | -
IMP:L-aspartate ligase (GDP-forming) | H(+) + IMP(2-) + L-aspartate(1-) + GTP ⇌ 2 H(+) + GDP(2-) + N(6)-(1,2-dicarboxylatoethyl)-AMP(4-) + phosphate | intracellular | 6.3.4.4 | YPD8_0331 | -
N6-(1,2-dicarboxyethyl)AMP AMP-lyase (fumarate-forming) | AMP + fumarate(2-) ⇌ N(6)-(1,2-dicarboxylatoethyl)-AMP(4-) | intracellular | 4.3.2.2 | YPD8_2095 | -
L-aspartate:ammonia ligase (AMP-forming) | H(+) + diphosphate(3-) + AMP + L-asparagine zwitterion ⇌ NH4(+) + ATP + L-aspartate(1-) | intracellular | 6.3.1.1, 6.3.5.4 | YPD8_0003 or YPD8_0916 or YPD8_1649 or YPD8_2294 | -
L-aspartate:L-glutamine amido-ligase (AMP-forming) | H2O + ATP + L-glutamine zwitterion + L-aspartate(1-) ⇌ H(+) + diphosphate(3-) + AMP + L-asparagine zwitterion + L-glutamate | intracellular | 6.3.5.4 | YPD8_2294 or YPD8_0003 or YPD8_0916 or YPD8_1649 or YPD8_3126 or YPD8_3127 | -
L-Asparagine amidohydrolase | NH4(+) + L-aspartate(1-) ⇌ L-asparagine zwitterion + H2O | intracellular | 3.5.1.1, 3.5.1.38, 3.5.5.4 | YPD8_0916 or YPD8_1649 or YPD8_0003 or YPD8_2294 | -
L-Alanine:2-oxoglutarate aminotransferase | pyruvate + L-glutamate ⇌ 2-oxoglutarate + L-alanine zwitterion | intracellular | 2.6.1.2 | YPD8_2149 | -
L-Glutamate:NADP+ oxidoreductase (transaminating) | H(+) + 2-oxoglutarate + L-glutamine zwitterion + NADPH ⇌ NADP(+) + 2 L-glutamate | intracellular | 1.4.1.13 | YPD8_3126 or YPD8_3127 or YPD8_3496 or YPD8_2294 | -
L-glutamate:NAD+ oxidoreductase (transaminating) | H(+) + NADH(2-) + 2-oxoglutarate + L-glutamine zwitterion ⇌ NAD(+) + 2 L-glutamate | intracellular | 1.4.1.14 | YPD8_3126 or YPD8_3127 or YPD8_3496 or YPD8_2294 | -
L-Glutamate:NADP+ oxidoreductase (deaminating) | H2O + NADP(+) + L-glutamate ⇌ H(+) + NH4(+) + 2-oxoglutarate + NADPH | intracellular | 1.4.1.13, 1.4.1.2, 1.4.1.3, 1.4.1.4 | YPD8_3496 or YPD8_3126 or YPD8_3127 | -
4-aminobutanoate:2-oxoglutarate aminotransferase | 4-oxobutanoate + L-glutamate ⇌ 4-aminobutanoate + 2-oxoglutarate | intracellular | 2.6.1.19 | YPD8_2457 | -
4-aminobutyrate transaminase (pyruvate dependent) | 4-oxobutanoate + L-alanine zwitterion ⇌ 4-aminobutanoate + pyruvate | intracellular | 2.6.1.-, 2.6.1.96 | YPD8_2457 | -
L-Alanine:glyoxylate aminotransferase | pyruvate + glycine ⇌ L-alanine zwitterion + glyoxylate | intracellular | 2.6.1.44 | YPD8_2149 | -
L-Alanine:NAD+ oxidoreductase (deaminating) | H2O + L-alanine zwitterion + NAD(+) ⇌ H(+) + NADH(2-) + NH4(+) + pyruvate | intracellular | 1.4.1.1 | YPD8_2149 | -
Succinate-semialdehyde:NAD+ oxidoreductase | 2 H(+) + NADH(2-) + succinate(2-) ⇌ 4-oxobutanoate + H2O + NAD(+) | intracellular | 1.2.1.16, 1.2.1.24 | YPD8_1005 or YPD8_3167 | -
(S)-1-pyrroline-5-carboxylate:NAD+ oxidoreductase | 2 H2O + (S)-1-pyrroline-5-carboxylate + NAD(+) ⇌ H(+) + NADH(2-) + L-glutamate | intracellular | 1.5.1.-, 1.5.1.12 | YPD8_1911 | -
L-Glutamate:ammonia ligase (ADP-forming) | H(+) + L-glutamine zwitterion + ADP + phosphate ⇌ NH4(+) + ATP + L-glutamate | intracellular | 6.3.1.2 | YPD8_0025 or YPD8_0731 or YPD8_1842 | -
L-Glutamine amidohydrolase | H2O + L-glutamine zwitterion ⇌ NH4(+) + L-glutamate | intracellular | 1.4.1.13, 1.4.7.1, 3.5.1.2, 3.5.1.38, 4.3.3.6, 6.3.5.4, 6.3.5.5 | YPD8_0731 or YPD8_1842 or YPD8_0025 | -
(S)-1-pyrroline-5-carboxylate:NADP+ oxidoreductase | 2 H2O + (S)-1-pyrroline-5-carboxylate + NADP(+) ⇌ H(+) + NADPH + L-glutamate | intracellular | 1.5.1.12 | YPD8_1911 | -
L-glutamine:D-fructose-6-phosphate isomerase (deaminating) | L-glutamine zwitterion + beta-D-fructofuranose 6-phosphate(2-) ⇌ 2-ammonio-2-deoxy-D-glucopyranose 6-phosphate(1-) + L-glutamate | intracellular | 2.6.1.16 | YPD8_3631 or YPD8_2102 or YPD8_2298 | -
L-glutamate:NAD+ oxidoreductase (deaminating) | H2O + NAD(+) + L-glutamate ⇌ H(+) + NADH(2-) + NH4(+) + 2-oxoglutarate | intracellular | 1.4.1.2, 1.4.1.3, 1.4.1.4 | YPD8_3496 or YPD8_3126 or YPD8_3127 | -
L-Aspartate:2-oxoglutarate aminotransferase | oxaloacetate + L-glutamate ⇌ 2-oxoglutarate + L-aspartate(1-) | intracellular | 2.6.1.1 | YPD8_2149 | -
aspartate racemase | D-aspartate(1-) ⇌ L-aspartate(1-) | intracellular | 5.1.1.13 | YPD8_2526 | -
L-Aspartic acid:oxygen oxidoreductase (deaminating) | H2O + dioxygen + L-aspartate(1-) ⇌ NH4(+) + hydrogen peroxide + oxaloacetate | intracellular | 1.4.3.15, 1.4.3.16, 1.4.3.2 | YPD8_2370 | -
L-Aspartate ammonia-lyase | NH4(+) + fumarate(2-) ⇌ L-aspartate(1-) | intracellular | 3.5.1.38, 4.3.1.1 | YPD8_0304 | -
L-Citrulline:L-aspartate ligase (AMP-forming) | H(+) + diphosphate(3-) + AMP + (N(omega)-L-arginino)succinate(1-) ⇌ L-citrulline zwitterion + ATP + L-aspartate(1-) | intracellular | 6.3.4.5 | YPD8_1548 | -
L-alanine:oxaloacetate aminotransferase | pyruvate + L-aspartate(1-) ⇌ L-alanine zwitterion + oxaloacetate | intracellular | 2.6.1.12 | YPD8_2149 | -
Succinate-semialdehyde:NADP+ oxidoreductase | 2 H(+) + succinate(2-) + NADPH ⇌ 4-oxobutanoate + H2O + NADP(+) | intracellular | 1.2.1.16, 1.2.1.79 | YPD8_1005 or YPD8_3167 | -
2-(Nomega-L-arginino)succinate arginine-lyase (fumarate-forming) | L-argininium(1+) + fumarate(2-) ⇌ (N(omega)-L-arginino)succinate(1-) | intracellular | 4.3.2.1 | YPD8_3459 | -

Genes: YPD8_2513, YPD8_2095, YPD8_0331, YPD8_0420, YPD8_0421, YPD8_3153, YPD8_3154, YPD8_0003, YPD8_0916, YPD8_1649, YPD8_2294, YPD8_3126, YPD8_3127, YPD8_2526, YPD8_2370, YPD8_1548, YPD8_0304, YPD8_3459, YPD8_2149, YPD8_1005, YPD8_3167, YPD8_3496, YPD8_2457, YPD8_0025, YPD8_0731, YPD8_1842, YPD8_1911, YPD8_3631, YPD8_2102, YPD8_2298

Subsystem: Alanine, aspartate and glutamate metabolism